lane122s000600_bin.1.s (franciscozorrilla/soil_auxo): Amino Acid Metabolism
Organism: an organism or community that the file does not name
6 reactions and 2 genes.
The model file names no subsystems; reactions are grouped by the subsystem or pathway that their identifiers have in BiGG, VMH, KEGG or MetaCyc, so a group may be only a fragment of its pathway.

1. Acetolactate synthase (ACLS_b), EC 2.2.1.6
   (S)-2-Acetolactate + Thiamine diphosphate <=> Hydroxy ethyl Thiamin diphosphate + Pyruvate  (cytosol)

2. L-alanine dehydrogenase (ALAD_L), EC 1.4.1.1
   L-Alanine + H2O + NAD+ => H+ + NADH + Ammonium + Pyruvate  (cytosol)
   Genes: NODE_1_length_662519_cov_5_597737_462

3. Phosphoserine:homoserine phosphotransferase (STPT1)
   L-Homoserine + O-Phospho-L-serine => O-Phospho-L-homoserine + L-Serine  (cytosol)
   Genes: NODE_12_length_109609_cov_5_806029_25

4. Phenylpyruvate oxidation chemical (PHPYROX)
   O2 + Phenylpyruvate => Benzaldehyde + H+ + Oxalate  (cytosol)

5. Phospho-threonine phosphatase (PTHRP)
   H2O + L-Threonine O-3-phosphate <=> Phosphate + L-Threonine  (cytosol)

6. Threonine phosphotransferase (STPT2)
   O-Phospho-L-serine + L-Threonine => L-Serine + L-Threonine O-3-phosphate  (cytosol)
   Genes: NODE_12_length_109609_cov_5_806029_25

Genes: NODE_1_length_662519_cov_5_597737_462, NODE_12_length_109609_cov_5_806029_25